Glycerophospholipid metabolism - Capnocytophaga sp. FDAARGOS_737
KEGG pathway capf00564
Organism: Capnocytophaga sp. FDAARGOS_737 (Prokaryotes > Bacteria > Bacteroidota > Capnocytophaga)
Derived from the reference map by orthology, which does not show that the pathway is active here.
Only part of this genome's gene assignments is listed here.
Class: Metabolism > Lipid metabolism

[Phosphatidylethanolamine (PE) biosynthesis, PA => PS => PE (module M00093, complete in this genome)]
1. Phosphatidate => CDP-diacylglycerol. CTP + Phosphatidate <=> Diphosphate + CDP-diacylglycerol (R01799, EC 2.7.7.41). Catalysed by phosphatidate cytidylyltransferase: FOC45_08315.
2. CDP-diacylglycerol => Phosphatidylserine. CDP-diacylglycerol + L-Serine <=> CMP + Phosphatidylserine (R01800, EC 2.7.8.8). Catalysed by CDP-diacylglycerol---serine O-phosphatidyltransferase: FOC45_06095.
3. Phosphatidylserine => Phosphatidylethanolamine. Phosphatidylserine <=> Phosphatidylethanolamine + CO2 (R02055, EC 4.1.1.65). Catalysed by phosphatidylserine decarboxylase: FOC45_04145.

[Further reactions]
- 1,2-Diacyl-sn-glycerol => Phosphatidate. ATP + 1,2-Diacyl-sn-glycerol <=> ADP + Phosphatidate (R02240, EC 2.7.1.107). Catalysed by diacylglycerol kinase (ATP): FOC45_03230.
- Phosphatidylcholine => 1-Acyl-sn-glycero-3-phosphocholine. Phosphatidylcholine + H2O <=> 1-Acyl-sn-glycero-3-phosphocholine + Fatty acid (R01315, EC 3.1.1.4). Catalysed by phospholipase A1/A2: FOC45_06470.
- Phosphatidylcholine => 2-Acyl-sn-glycero-3-phosphocholine. Phosphatidylcholine + H2O <=> 2-Acyl-sn-glycero-3-phosphocholine + Fatty acid (R01316, EC 3.1.1.32). Catalysed by phospholipase A1/A2: FOC45_06470.
- sn-Glycerol 3-phosphate <=> Glycerone phosphate. sn-Glycerol 3-phosphate + NAD+ <=> Glycerone phosphate + NADH + H+ (R00842, EC 1.1.1.94). Catalysed by glycerol-3-phosphate dehydrogenase (NAD(P)+): FOC45_01745.
- 1-Acyl-sn-glycerol 3-phosphate => Phosphatidate. Phosphatidate + CoA <=> 1-Acyl-sn-glycerol 3-phosphate + Acyl-CoA (R02241, EC 2.3.1.51). Catalysed by 1-acyl-sn-glycerol-3-phosphate acyltransferase: FOC45_01725, FOC45_06560.
- sn-Glycerol 3-phosphate <=> Glycerone phosphate. sn-Glycerol 3-phosphate + NADP+ <=> Glycerone phosphate + NADPH + H+ (R00844, EC 1.1.1.94). Catalysed by glycerol-3-phosphate dehydrogenase (NAD(P)+): FOC45_01745.
- Phosphatidylserine => 2-Acyl-sn-glycero-3-phosphoserine. Phosphatidylserine + H2O <=> 2-Acyl-sn-glycero-3-phosphoserine + Fatty acid (R04034, EC 3.1.1.32). Catalysed by phospholipase A1/A2: FOC45_06470.
- Phosphatidylethanolamine => 1-Acyl-sn-glycero-3-phosphoethanolamine. Phosphatidylethanolamine + H2O <=> 1-Acyl-sn-glycero-3-phosphoethanolamine + Fatty acid (R02053, EC 3.1.1.4). Catalysed by phospholipase A1/A2: FOC45_06470.
- Phosphatidylethanolamine => 2-Acyl-sn-glycero-3-phosphoethanolamine. Phosphatidylethanolamine + H2O <=> 2-Acyl-sn-glycero-3-phosphoethanolamine + Fatty acid (R02054, EC 3.1.1.32). Catalysed by phospholipase A1/A2: FOC45_06470.
- CDP-diacylglycerol + Phosphatidylglycerol => Cardiolipin. Phosphatidylglycerol + CDP-diacylglycerol <=> Cardiolipin + CMP (R02030, EC 2.7.8.41). Catalysed by cardiolipin synthase (CMP-forming): FOC45_01475.

[Modules complete in this genome]
- Phosphatidylethanolamine (PE) biosynthesis, PA => PS => PE (M00093)
